Lactobacillus xiangfangensis strain LMG 26013 (Tjmoutinho/Lactobacillus): Anthocyanin biosynthesis
Organism: Lactiplantibacillus xiangfangensis
6 reactions and 1 gene.
The model file names no subsystems; reactions are grouped by the subsystem or pathway that their identifiers have in BiGG, VMH, KEGG or MetaCyc, so a group may be only a fragment of its pathway.

1. hydroxycinnamoyl-CoA:anthocyanidin 3,5-diglucoside 5-O-glucoside-6'''-O-hydroxycinnamoyltransferase (rxn07670_c), EC 2.3.1.153
   4-Coumaroyl-CoA + Pelargonin <=> CoA + Pelargonidin 3-O-beta-D-glucoside 5-O-(6-coumaroyl-beta-D-glucoside)  (cytosol)
   Genes: 942150_._3_._peg_._2835

2. hydroxycinnamoyl-CoA:anthocyanidin 3,5-diglucoside 5-O-glucoside-6'''-O-hydroxycinnamoyltransferase (rxn07721_c), EC 2.3.1.153
   Caffeoyl-CoA + Cyanin <=> CoA + Cyanidin 3-glucoside 5-caffeoylglucoside  (cytosol)
   Genes: 942150_._3_._peg_._2835

3. hydroxycinnamoyl-CoA:anthocyanidin 3,5-diglucoside 5-O-glucoside-6'''-O-hydroxycinnamoyltransferase (rxn07734_c), EC 2.3.1.153
   Caffeoyl-CoA + Delphin <=> CoA + Delphinidin 3-glucoside 5-caffoyl-glucoside  (cytosol)
   Genes: 942150_._3_._peg_._2835

4. hydroxycinnamoyl-CoA:anthocyanidin 3,5-diglucoside 5-O-glucoside-6'''-O-hydroxycinnamoyltransferase (rxn07673_c), EC 2.3.1.153
   4-Coumaroyl-CoA + Delphin <=> CoA + Delphinidin 3-O-beta-D-glucoside 5-O-(6-coumaroyl-beta-D-glucoside)  (cytosol)
   Genes: 942150_._3_._peg_._2835

5. hydroxycinnamoyl-CoA:anthocyanidin 3,5-diglucoside 5-O-glucoside-6'''-O-hydroxycinnamoyltransferase (rxn07720_c), EC 2.3.1.153
   Caffeoyl-CoA + Pelargonin <=> CoA + Pelargonidin 3-glucoside 5-caffeoylglucoside  (cytosol)
   Genes: 942150_._3_._peg_._2835

6. hydroxycinnamoyl-CoA:anthocyanidin 3,5-diglucoside 5-O-glucoside-6'''-O-hydroxycinnamoyltransferase (rxn07672_c), EC 2.3.1.153
   4-Coumaroyl-CoA + Cyanin <=> CoA + Cyanidin 3-O-beta-D-glucoside 5-O-(6-coumaroyl-beta-D-glucoside)  (cytosol)
   Genes: 942150_._3_._peg_._2835